Glyoxylate and dicarboxylate metabolism in Haemophilus influenzae CGSHiCZ412602
Subsystem of 1295140.4 (emmamglass/PATHGENN), a genome-scale metabolic model of Haemophilus influenzae CGSHiCZ412602. It holds 9 reactions and 15 genes.
The model file names no subsystems; reactions are grouped by the subsystem or pathway that their identifiers have in BiGG, VMH, KEGG or MetaCyc, so a group may be only a fragment of its pathway.
The model names genes by KEGG entries, such as anc:GBB76_08885. These are probably homologs, not this organism's own genes.

reaction | equation | compartment | EC | gene rule | PMID
rxn01015_c: Hydroxypyruvate Aldose-Ketose-Isomerase | Hydroxypyruvate <-> Tartronate semialdehyde | cytosol | 5.3.1.22 | anc:GBB76_08885 | -
rxn32194_c: Formyltetrahydrofolate Hydrolase | H2O + 10-Formyltetrahydrofolate <-> Formate + H+ + Tetrahydrofolate | cytosol | 3.5.1.10 | hia:H733_1177 | -
rxn33328_c: Nad+ Oxidoreductase | NAD + Formate -> NADH + CO2 | cytosol | 1.17.1.9, 1.2.1.2 | hia:H733_0730 or tbh:Tbon_13510 or hiz:R2866_0697 or hia:H733_0731 | -
rxn19763_c: Aminomethyltransferase | NAD + Glycine + Tetrahydrofolate <-> NADH + CO2 + NH3 + 5-10-Methylenetetrahydrofolate | cytosol | 1.4.4.2, 1.8.1.4, 2.1.2.10 | spho:C3E99_02635 or bsed:DN745_17140 or hif:HIBPF_06070 | -
rxn35247_c: Phosphoglycolate Phosphatase, Glyoxysomal | 2-Phosphoglycolate + H2O -> Phosphate + Glycolate | cytosol | 3.1.3.18 | sage:EN72_04265 or hia:H733_0449 | -
rxn34231_c: (S)-2-Hydroxy-Acid Oxidase | Glycolate + O2 -> H2O2 + Glyoxalate | cytosol | 1.1.3.15 | taa:NMY3_00470 | -
rxn18964_c: 2-Keto-4-Hydroxyglutaric Aldolase | 4-Hydroxy-2-oxoglutarate <-> Pyruvate + Glyoxalate | cytosol | 4.1.3.16, 4.1.3.42 | hia:H733_0689 | -
rxn34300_c: Glycolate dehydrogenase (NAD) | NAD + Glycolate <-> NADH + Glyoxalate + H+ | cytosol | 1.1.1.26, 1.1.1.29, 1.1.99.14 | hia:H733_1146 | -
rxn31381_c: CAT | 2 H2O2 -> 2 H2O + O2 | cytosol | 1.11.1.21, 1.11.1.6 | hia:H733_1508 | -